One subsystem of Empty model structure (h-escoffier/vibrio-natriegens-apparent-turnover-numbers-example-simulations), a genome-scale metabolic model of Homo sapiens: 22 reactions and 26 genes.
The model file names no subsystems; reactions are grouped by the subsystem or pathway that their identifiers have in BiGG, VMH, KEGG or MetaCyc, so a group may be only a fragment of its pathway.

reaction | equation | compartment | EC | gene rule | PMID
cBCAT1 | AKGc + isoleucinec ⇌ 3mopc + glutamatec | cytosol | 2.6.1.42 | BCAT1 | -
cBCAT2 | AKGc + leucinec ⇌ 4mopc + glutamatec | cytosol | 2.6.1.57, 2.6.1.42, 2.6.1.1, 2.6.1.67, 2.6.1.6, 2.6.1.88 | BCAT1 | -
cBCAT3 | AKGc + valinec ⇌ 3mobc + glutamatec | cytosol | 2.6.1.6, 2.6.1.42 | BCAT1 | -
mBCAT1 | AKGm + isoleucinem ⇌ 3mopm + glutamatem | mitochondrium | 2.6.1.42 | BCAT2 | -
mBCAT2 | AKGm + leucinem ⇌ 4mopm + glutamatem | mitochondrium | 2.6.1.57, 2.6.1.42, 2.6.1.1, 2.6.1.67, 2.6.1.6, 2.6.1.88 | BCAT2 | -
BCKD1 | 4mopm + CoAm + NADm → CO2m + ivCoAm + NADHm | mitochondrium | 1.2.1.25, 1.8.1.4, 1.2.4.4, 2.3.1.168 | BCKDHB and DLD and DBT and BCKDHA | -
IVD | FADm + ivCoAm ⇌ mcrtCoAm + FADH2m | mitochondrium | 1.3.8.5, 1.3.99.10, 1.3.8.7, 1.3.99.3, 1.3.8.4 | IVD | -
MCC | mcrtCoAm + ATPm + HCO3m → 3mgCoAm + ADPm + Hm + Pim | mitochondrium | 6.4.1.4 | MCCC1 and MCCC2 | -
MGCoAH | 3mgCoAm + H2Om → HMGCoAm | mitochondrium | 4.2.1.18 | AUH | -
mBCAT3 | AKGm + valinem ⇌ 3mobm + glutamatem | mitochondrium | 2.6.1.6, 2.6.1.42 | BCAT2 | -
BCKD2 | 3mobm + CoAm + NADm → CO2m + isobCoAm + NADHm | mitochondrium | 1.2.1.25, 1.8.1.4, 1.2.4.4, 2.3.1.168, 2.7.11.4 | BCKDHB and DLD and DBT and BCKDHA | -
ACOAD | FADm + isobCoAm → mcrCoAm + FADH2m | mitochondrium | 1.3.99.12, 1.3.99.3, 1.3.8.- | ACADM or ACAD8 | -
ECoAH | mcrCoAm + H2Om → 3hoxisobCoAm | mitochondrium | 4.2.1.17, 4.2.1.150 | ECHS1 or (HADHA and HADHB) | -
HIBCH | 3hoxisobCoAm + H2Om → 3hoxisobm + CoAm + Hm | mitochondrium | 3.1.2.4 | - | -
HIBD | 3hoxisobm + NADm → 2m3opropm + Hm + NADHm | mitochondrium | 1.1.1.31 | HIBADH | -
HIBADH | 2m3opropm + H2Om + NADm → mmalm + 2 Hm + NADHm | mitochondrium | 1.2.1.3 | ALDH3A2 or ALDH2 or ALDH1B1 or ALDH9A1 or ALDH7A1 | -
MMAL1 | 2m3opropm + CoAm + NADm → CO2m + NADHm + propCoAm | mitochondrium | 1.2.1.27 | ALDH6A1 | -
MMAL2 | 2m3opropm + CoAm + NADm → Hm + RmmalCoAm + NADHm | mitochondrium | 1.2.1.18 | - | -
MCM2 | RmmalCoAm → succinylCoAm | mitochondrium | 5.4.99.2 | MMUT | -
OXCT | acetoacetatem + succinylCoAm → acetoAcCoAm + succinatem | mitochondrium | 2.8.3.5, 2.8.3.18 | OXCT1 or OXCT2 | -
MCM1 | mmalCoAm → RmmalCoAm | mitochondrium | 5.1.99.1 | MCEE | -
THRD | threoninec → 2oxobutyratec + NH3c | cytosol | 4.3.1.19 | - | -

Genes: BCAT1, BCAT2, BCKDHB, DLD, DBT, BCKDHA, IVD, MCCC1, MCCC2, AUH, ACADM, ACAD8, ECHS1, HADHA, HADHB, HIBADH, ALDH3A2, ALDH2, ALDH1B1, ALDH9A1, ALDH7A1, ALDH6A1, MCEE, MMUT, OXCT1, OXCT2

Subsystem: Valine, leucine, and isoleucine metabolism